AGORA2 Enterococcus faecalis B2949: Drug metabolism
Organism: Enterococcus faecalis B2949
6 reactions and 7 genes.

1. Alkaline Phosphatase (Fostamatinib)
   O2 + R788 (Fostamatinib) => Carbon dioxide + proton + hydrogenphosphate + R406  (cytosol)
   Genes: 1157394.3.2843.peg

2. Chloramphenicol Microbiota nitroreduction
   Chloramphenicol + proton + Nicotinamide adenine dinucleotide phosphate - reduced <=> Water + Nicotinamide adenine dinucleotide phosphate + Nitrosochloramphenicol  (cytosol)
   Genes: 1157394.3.469.peg

3. Clonazepam Microbiota nitroreduction
   Clonazepam + 3 proton + 3 Nicotinamide adenine dinucleotide phosphate - reduced <=> 7-Aminoclonazepam + 2 Water + 3 Nicotinamide adenine dinucleotide phosphate  (cytosol)
   Genes: 1157394.3.469.peg

4. Cytidine Deaminase (Gemcitabine)
   Gemcitabine + Water + proton => 2,2-Difluorodeoxyuridine + Ammonium  (cytosol)
   Genes: 1157394.3.173.peg

5. Cytosine Deaminase (5-Fluorocytosine)
   5-Fluorocytosine + Water + proton => 5-Fluorouracil + Ammonium  (cytosol)
   Genes: 1157394.3.1063.peg or 1157394.3.1064.peg or 1157394.3.445.peg or 1157394.3.457.peg

6. Nitrazepam Microbiota nitroreduction
   3 proton + 3 Nicotinamide adenine dinucleotide phosphate - reduced + Nitrazepam, Benzalin, Neozepam <=> 7-Amino Nitrozepam + 2 Water + 3 Nicotinamide adenine dinucleotide phosphate  (cytosol)
   Genes: 1157394.3.469.peg

Genes: 1157394.3.2843.peg, 1157394.3.469.peg, 1157394.3.173.peg, 1157394.3.1063.peg, 1157394.3.1064.peg, 1157394.3.445.peg, 1157394.3.457.peg